One subsystem of Path2Models BMID000000141533, a genome-scale metabolic model of Rickettsia canadensis (strain McKiel): 7 reactions and 16 genes.
The model assigns no subsystems; reactions are grouped by the KEGG pathway of their KEGG reaction, so a group may be only a fragment of its pathway. Arrows are two-way because the pipeline did not curate directions.

reaction | equation | compartment | EC | gene rule | PMID
(R)-3-Hydroxybutanoate:NAD+ oxidoreductase | (R)-3-hydroxybutanoate + NAD(+) <-> H(+) + NADH(2-) + acetoacetate | intracellular | 1.1.1.30 | A1E_05640 or A1E_05645 | -
succinyl-CoA:acetoacetate CoA-transferase | acetoacetate + succinyl-CoA(5-) <-> acetoacetyl-CoA(4-) + succinate(2-) | intracellular | 2.8.3.5 | A1E_01865 or A1E_01870 or A1E_01875 | -
Succinate:ubiquinone oxidoreductase | succinate(2-) + Ubiquinone <-> Ubiquinol + fumarate(2-) | intracellular | 1.3.5.1 | A1E_00210 or A1E_00640 or A1E_00650 or A1E_00655 | -
R05118 | (R)-3-[(R)-3-hydroxybutanoyloxy]butanoate + Poly[(R)-3-hydroxybutanoate]x <-> H2O + poly(3-hydroxybutyrate) | intracellular | 3.1.1.75 | A1E_04530 | -
R04254 | CoA + poly(3-hydroxybutyrate) <-> (R)-3-hydroxybutanoyl-CoA(4-) | intracellular | 2.3.1.- | A1E_04750 | -
Acetyl-CoA:formate C-acetyltransferase | CoA + pyruvate <-> acetyl-CoA(4-) + formate | intracellular | 1.97.1.4, 2.3.1.54 | A1E_01500 or A1E_01505 or A1E_02490 or A1E_02755 or A1E_05125 | -
pyruvate:ferredoxin 2-oxidoreductase (CoA-acetylating) | H(+) + CO(2) + reduced ferredoxin + acetyl-CoA(4-) <-> CoA + oxidized ferredoxin + pyruvate | intracellular | 1.2.7.-, 1.2.7.1 | A1E_01500 or A1E_01505 or A1E_02490 or A1E_02755 or A1E_05125 | -

Subsystem: Butanoate metabolism